KBase model GCF_000178875.2: Transport, extracellular
Organism: Shewanella baltica OS678
3 reactions and 3 genes.
The model file names no subsystems; reactions are grouped by the subsystem or pathway that their identifiers have in BiGG, VMH, KEGG or MetaCyc, so a group may be only a fragment of its pathway.

1. Na+/Proline-L symporter
   L-Proline [extracellular space] + Na+ [extracellular space] <-> L-Proline [cytosol] + Na+ [cytosol]
   Genes: putP [SBAL678_RS45765] or putP [SBAL678_RS37765]

2. calcium transport in/out via proton antiporter, EC 2.A.19.-.-
   Ca2+ [cytosol] + H+ [extracellular space] <-> Ca2+ [extracellular space] + H+ [cytosol]
   Genes: SBAL678_RS28445

3. L-lactate reversible transport via proton symport
   H+ [extracellular space] + L-Lactate [extracellular space] <-> H+ [cytosol] + L-Lactate [cytosol]
   Genes: SBAL678_RS30380